Biosynthesis of siderophore group nonribosomal peptides - Streptomyces sp. JL2001
KEGG pathway stjl01053
Organism: Streptomyces sp. JL2001 (Prokaryotes > Bacteria > Actinomycetota > Streptomyces)
Projected from a reference pathway through KEGG orthologs, so not all of it need apply to this organism.
Only part of this genome's gene assignments is listed here.
Class: Metabolism > Metabolism of terpenoids and polyketides

[Reactions]
* 2,3-Dihydroxybenzoate => Enterochelin. 6 ATP + 3 2,3-Dihydroxybenzoate + 3 L-Serine <=> Enterochelin + 6 AMP + 6 Diphosphate (R07644, EC 6.3.2.14). Catalysed by enterobactin synthetase component D / holo-[acyl-carrier protein] synthase: ACE1OA_07640.
